AGORA2 Staphylococcus aureus subsp aureus ECT R 2: Glycine, serine, alanine, and threonine metabolism
Organism: Staphylococcus aureus subsp aureus ECT R 2
22 reactions and 23 genes.

1. aspartate kinase, irreversible
   L-aspartate + ATP => 4-Phospho-L-aspartate + ADP  (cytosol)
   Genes: 889933.4.1164.peg or 889933.4.1228.peg

2. aspartate-semialdehyde dehydrogenase, EC 1.2.1.11
   L-Aspartate 4-semialdehyde + Nicotinamide adenine dinucleotide phosphate + hydrogenphosphate <=> 4-Phospho-L-aspartate + proton + Nicotinamide adenine dinucleotide phosphate - reduced  (cytosol)
   Genes: 889933.4.1229_2.peg
   MetaNetX MNXR832

3. choline dehydrogenase, EC 1.1.1.-, 1.1.1.1
   Choline + Nicotinamide adenine dinucleotide => betaine aldehyde + proton + Nicotinamide adenine dinucleotide - reduced  (cytosol)
   Genes: ECTR2_RS13170
   Rhea 33054; KEGG R08557; MetaNetX MNXR96697

4. betaine-aldehyde dehydrogenase, EC 1.2.1.8
   betaine aldehyde + Water + Nicotinamide adenine dinucleotide => glycine betaine + 2 proton + Nicotinamide adenine dinucleotide - reduced  (cytosol)
   Genes: ECTR2_RS13175
   Rhea 15308; KEGG R02565; MetaNetX MNXR96237

5. betaine-aldehyde dehydrogenase, EC 1.2.1.8
   betaine aldehyde + Water + Nicotinamide adenine dinucleotide phosphate => glycine betaine + 2 proton + Nicotinamide adenine dinucleotide phosphate - reduced  (cytosol)
   Genes: ECTR2_RS13175
   Rhea 30070; KEGG R02566; MetaNetX MNXR96238

6. glycerate dehydrogenase, EC 1.1.1.29
   proton + 3-hydroxypyruvate + Nicotinamide adenine dinucleotide - reduced <=> D-glycerate + Nicotinamide adenine dinucleotide  (cytosol)
   Genes: ECTR2_RS04175 or ECTR2_RS11510
   MetaNetX MNXR2769

7. Glycerate dehydrogenase (NADP), EC 1.1.1.79, 1.1.1.81
   proton + 3-hydroxypyruvate + Nicotinamide adenine dinucleotide phosphate - reduced <=> D-glycerate + Nicotinamide adenine dinucleotide phosphate  (cytosol)
   Genes: ECTR2_RS11510 or ECTR2_RS04175
   MetaNetX MNXR3016

8. homoserine dehydrogenase (NADH), EC 1.1.1.3
   L-homoserine + Nicotinamide adenine dinucleotide <=> L-Aspartate 4-semialdehyde + proton + Nicotinamide adenine dinucleotide - reduced  (cytosol)
   Genes: 889933.4.1165.peg
   MetaNetX MNXR3044

9. homoserine dehydrogenase (NADPH), EC 1.1.1.3
   L-homoserine + Nicotinamide adenine dinucleotide phosphate <=> L-Aspartate 4-semialdehyde + proton + Nicotinamide adenine dinucleotide phosphate - reduced  (cytosol)
   Genes: 889933.4.1165.peg
   MetaNetX MNXR3045

10. homoserine kinase, EC 2.7.1.39
   ATP + L-homoserine => ADP + proton + O-phosphonato-L-homoserine(2-)  (cytosol)
   Genes: 889933.4.1167_6.peg
   Rhea 13988; KEGG R01771; MetaNetX MNXR100737

11. Threonine Synthase, EC 4.2.3.1
   Water + O-phosphonato-L-homoserine(2-) => hydrogenphosphate + L-threonine  (cytosol)
   Genes: 889933.4.1166.peg
   KEGG R01466; MetaNetX MNXR104846

12. Threonine aldolase
   L-threonine => Acetaldehyde + Glycine  (cytosol)
   Genes: 889933.4.1153.peg

13. glycine-cleavage complex, EC 1.4.4.2
   Glycine + proton + Lipoylprotein => S-Aminomethyldihydrolipoylprotein + Carbon dioxide  (cytosol)
   Genes: ECTR2_RS07365 or ECTR2_RS07370
   MetaNetX MNXR55549

14. glycine cleavage complex, EC 2.1.2.10
   S-Aminomethyldihydrolipoylprotein + 5,6,7,8-Tetrahydrofolate => Dihydrolipolprotein + 5,10-Methylenetetrahydrofolate + Ammonium  (cytosol)
   Genes: ECTR2_RS07375 and ECTR2_RS04025
   MetaNetX MNXR82977

15. glycine-cleavage complex, EC 1.8.1.4
   Dihydrolipolprotein + Nicotinamide adenine dinucleotide => proton + Lipoylprotein + Nicotinamide adenine dinucleotide - reduced  (cytosol)
   Genes: (unknown gene and ECTR2_RS04025) or (ECTR2_RS07365 and ECTR2_RS07370 and ECTR2_RS04025)
   MetaNetX MNXR2572

16. Glycine Hydroxymethyltransferase, Reversible, EC 2.1.2.1
   L-serine + 5,6,7,8-Tetrahydrofolate <=> Glycine + Water + 5,10-Methylenetetrahydrofolate  (cytosol)
   Genes: 889933.4.1903.peg
   Rhea 15484; KEGG R00945; MetaNetX MNXR100142

17. glycine C-acetyltransferase irreversible
   Acetyl-CoA + Glycine => L-2-amino-3-oxobutanoic acid + Coenzyme A  (cytosol)
   Genes: 889933.4.484_4.peg

18. L-threonine dehydrogenase, EC 1.1.1.103
   Nicotinamide adenine dinucleotide + L-threonine => L-2-amino-3-oxobutanoic acid + proton + Nicotinamide adenine dinucleotide - reduced  (cytosol)
   Genes: 889933.4.487.peg
   MetaNetX MNXR69968

19. L-Threonine Deaminase, EC 4.3.1.19
   L-threonine => 2-Oxobutanoate + Ammonium  (cytosol)
   Genes: 889933.4.1270_2.peg or 889933.4.1851_3.peg
   KEGG R00996; MetaNetX MNXR104714

20. 3-Phospho-D-glycerateNAD+ 2-oxidoreductase, EC 1.1.1.95
   3-Phospho-D-glycerate + Nicotinamide adenine dinucleotide <=> 3-phosphonatooxypyruvate(3-) + proton + Nicotinamide adenine dinucleotide - reduced  (cytosol)
   Genes: 889933.4.1543.peg
   MetaNetX MNXR4184

21. Phosphoserine Transaminase, EC 2.6.1.52
   3-phosphonatooxypyruvate(3-) + L-glutamate => 2-Oxoglutarate + O-Phospho-L-serine  (cytosol)
   Genes: 889933.4.1542_3.peg
   Rhea 14332; KEGG R04173; MetaNetX MNXR103225

22. Phosphoserine Phosphatase (L-Serine), EC 3.1.3.3
   Water + O-Phospho-L-serine => hydrogenphosphate + L-serine  (cytosol)
   Genes: 889933.4.1544_4.peg
   Rhea 21211; KEGG R00582; MetaNetX MNXR103260